Threonine and Lysine Metabolism in Bacteroides thetaiotaomicron VPI-5482
Subsystem of iAH991_rebuilt (Unsaif/metabolic_modelling_advancements), a genome-scale metabolic model of Bacteroides thetaiotaomicron VPI-5482. It holds 11 reactions and 13 genes.

reaction | equation | compartment | EC | gene rule | PMID
AOBUTDs: L-2-amino-3-oxobutanoate decarboxylation (spontaneous) | H+ + L-2-Amino-3-oxobutanoate => CO2 + Aminoacetone | cytosol | 1.1.1.381 | - | -
ASPK: aspartate kinase | ATP(4-) + L-Aspartate <=> ADP + 4-Phospho-L-aspartate | cytosol | 2.7.2.4 | BT_1375 or BT_1901 or BT_2403 | -
ASADi: Aspartate-semialdehyde dehydrogenase | H+ + NADPH + 4-Phospho-L-aspartate => NADP+ + phosphate + L-Aspartate 4-semialdehyde | cytosol | 1.2.1.11 | BT_3636 | -
DHDPS: dihydrodipicolinate synthase | pyruvate + L-Aspartate 4-semialdehyde => 2 H2O + H+ + 2,3-Dihydrodipicolinate | cytosol | 4.2.1.52 | BT_0895 or BT_2814 | -
DHDPRy: dihydrodipicolinate reductase (NADPH) | H+ + NADPH + 2,3-Dihydrodipicolinate => 2,3,4,5-Tetrahydrodipicolinate + NADP+ | cytosol | 1.3.1.26 | BT_3320 | -
26DAPLLATi: L,L-diaminopimelate aminotransferase (irreversible) | H2O + H+ + 2,3,4,5-Tetrahydrodipicolinate + L-Glutamate => LL-2,6-Diaminoheptanedioate + 2-Oxoglutarate | cytosol | 2.6.1.83 | BT_0547 | -
DAPE: diaminopimelate epimerase | LL-2,6-Diaminoheptanedioate <=> meso-2,6-Diaminoheptanedioate | cytosol | 5.1.1.7 | BT_0548 | -
DAPDC: diaminopimelate decarboxylase | H+ + meso-2,6-Diaminoheptanedioate => CO2 + L-Lysine | cytosol | 4.1.1.20 | BT_1374 | -
LYSAM: Lysine 2,3-aminomutase (EC 5.4.3.2) | L-Lysine <=> (3S)-3,6-Diaminohexanoate | cytosol | 5.4.3.2 | BT_4474 | -
LYSDC: lysine decarboxylase | H+ + L-Lysine => CO2 + 1,5-Diaminopentane | cytosol | 4.1.1.18 | BT_3307 | -
HSK: homoserine kinase | ATP(4-) + L-Homoserine => H+ + ADP + O-Phospho-L-homoserine | cytosol | 2.7.1.39 | BT_2402 | -